blankName (saracardoso/Metabolic_Models): Ether lipid metabolism
Organism: Homo sapiens
8 reactions and 40 genes.

1. MAR07598, EC 3.1.3.4
   2-acyl-1-alkyl-sn-glycero-3-phosphate + H2O → 1-alkyl-2-acylglycerol + Pi  (cytosol)
   Genes: PLPP1 or LPIN2 or PLPPR2 or PLPPR4 or PLPPR3 or LPIN3 or LPIN1 or PLPP2 or PLPP5 or PLPP3 or PLPP4

2. MAR07600, EC 2.7.8.2
   1-alkyl-2-acylglycerol + CDP-choline → 1-radyl-2-acyl-sn-glycero-3-phosphocholine + CMP + H+  (cytosol)
   Genes: CHPT1 or CEPT1

3. MAR07615, EC 3.1.1.4
   1-radyl-2-acyl-sn-glycero-3-phosphocholine + H2O → 1-organyl-2-lyso-sn-glycero-3-phosphocholine + H+ + fatty acid pool  (cytosol)
   Genes: PLA2G10 or PLA2G3 or PLA2G4C or PLA2G4A or PLA2G2D or PLA2G12A or PLA2G5 or PLA2G12B or PLA2G2F or PLA2G4D or PLB1 or PLA2G4F or JMJD7-PLA2G4B or PLA2G1B or PLAAT3 or PLA2G6 or PLA2G2C or PLA2G4E or PLA2G2A or PLA2G2E or PLA2G4B

4. MAR07614, EC 2.3.1.23
   1-organyl-2-lyso-sn-glycero-3-phosphocholine + acyl-CoA pool → 1-radyl-2-acyl-sn-glycero-3-phosphocholine + CoA  (cytosol)
   Genes: LPCAT2 or LPCAT3 or LPCAT1 or LPCAT4 Closed in the default model.

5. MAR07610, EC 2.7.8.2
   1-alkyl-2-acetyl-sn-glycerol + CDP-choline ⇌ 2-acetyl-1-alkyl-sn-glycero-3-phosphocholine + CMP + H+  (cytosol)
   Genes: CHPT1 or CEPT1

6. fatty acyl-CoA reduction (MAR10061)
   2 H+ + 2 NADPH + acyl-CoA pool → CoA + 2 NADP+ + Hydroxy Alkyl Chain  (peroxisome)
   Genes: FAR2 or FAR1

7. MAR07602, EC 2.3.1.23
   1-(1-alkenyl)-sn-glycero-3-phosphoethanolamine + acyl-CoA pool → CoA + O-1-alk-1-enyl-2-acyl-sn-glycero-3-phosphoethanolamine  (cytosol)
   Genes: LPCAT2 or LPCAT3 or LPCAT1 or LPCAT4 Closed in the default model.

8. MAR07603, EC 3.1.1.4
   H2O + O-1-alk-1-enyl-2-acyl-sn-glycero-3-phosphoethanolamine → 1-(1-alkenyl)-sn-glycero-3-phosphoethanolamine + H+ + fatty acid pool  (cytosol)
   Genes: PLA2G10 or PLA2G3 or PLA2G4C or PLA2G4A or PLA2G2D or PLA2G12A or PLA2G5 or PLA2G12B or PLA2G2F or PLA2G4D or PLB1 or PLA2G4F or JMJD7-PLA2G4B or PLA2G1B or PLAAT3 or PLA2G6 or PLA2G2C or PLA2G4E or PLA2G2A or PLA2G2E or PLA2G4B Closed in the default model.